One subsystem of Path2Models BMID000000142006, a genome-scale metabolic model of Bifidobacterium animalis subsp. lactis BLC1: 1 reaction and 1 gene.
The model assigns no subsystems; reactions are grouped by the KEGG pathway of their KEGG reaction, so a group may be only a fragment of its pathway. Arrows are two-way because the pipeline did not curate directions.

reaction | equation | compartment | EC | gene rule | PMID
Succinyl-CoA:L-homoserine O-succinyltransferase | CoA + O-succinyl-L-homoserinate(1-) <-> L-homoserine zwitterion + succinyl-CoA(5-) | intracellular | 2.3.1.46 | BLC1_1392 | -

Subsystem: Sulfur metabolism